Lipopolysaccharide Biosynthesis / Recycling in Desulfosudis oleivorans Hxd3
Subsystem of KBase model GCF_000018405.1, a genome-scale metabolic model of Desulfosudis oleivorans Hxd3. It holds 10 reactions.
The model file names no subsystems; reactions are grouped by the subsystem or pathway that their identifiers have in BiGG, VMH, KEGG or MetaCyc, so a group may be only a fragment of its pathway.

1. LPS heptose kinase I (LPS core synthesis) (rxn08708_c0)
   ATP + heptosyl-heptosyl-kdo2-lipidA -> ADP + 4 H+ + phospho-heptosyl-heptosyl-kdo2-lipidA  (cytosol)

2. heptosyltransferase III (LPS core synthesis) (rxn08712_c0)
   ADP-L-glycero-D-manno-heptose + phospho-heptosyl-heptosyl-kdo2-lipidA -> ADP + heptosyl-phospho-heptosyl-heptosyl-kdo2-lipidA  (cytosol)

3. LPS heptose kinase II (LPS core synthesis) (rxn08709_c0)
   ATP + heptosyl-phospho-heptosyl-heptosyl-kdo2-lipidA -> ADP + H+ + phospho-heptosyl-phospho-heptosyl-heptosyl-kdo2-lipidA  (cytosol)

4. 3-deoxy-D-manno-octulosonic acid transferase III (LPS core biosynthesis) (rxn08954_c0)
   CMP-KDO + phospho-heptosyl-phospho-heptosyl-heptosyl-kdo2-lipidA -> CMP + H+ + kdo-phospho-heptosyl-phospho-heptosyl-heptosyl-kdo2-lipidA  (cytosol)

5. rhamnosyltransferase I (LPS core biosynthesis) (rxn09225_c0)
   4 H+ + dTDP-rhamnose + kdo-phospho-heptosyl-phospho-heptosyl-heptosyl-kdo2-lipidA -> dTDP + inner core oligosaccharide lipid A  (cytosol)

6. glucosyltransferase I (LPS core synthesis) (rxn08618_c0)
   UDP-glucose + inner core oligosaccharide lipid A -> UDP + 4 H+ + glucosyl-inner core oligosaccharide lipid A  (cytosol)

7. galactosyltransferase I (LPS core synthesis) (rxn08583_c0)
   UDP-glucose + glucosyl-inner core oligosaccharide lipid A -> UDP + galactosyl-glucosyl-inner core oligosaccharide lipid A  (cytosol)

8. glucosyltransferase II (LPS core synthesis) (rxn08619_c0)
   UDP-glucose + galactosyl-glucosyl-inner core oligosaccharide lipid A -> UDP + glucosyl-galactosyl-glucosyl-inner core oligosaccharide lipid A  (cytosol)

9. glucosyltransferase III (LPS core synthesis) (rxn08620_c0)
   UDP-glucose + glucosyl-galactosyl-glucosyl-inner core oligosaccharide lipid A -> UDP + glucosyl-glucosyl-galactosyl-glucosyl-inner core oligosaccharide lipid A  (cytosol)

10. heptosyltransferase IV (LPS core synthesis) (rxn08713_c0)
   ADP-L-glycero-D-manno-heptose + glucosyl-glucosyl-galactosyl-glucosyl-inner core oligosaccharide lipid A -> ADP + core oligosaccharide lipid A  (cytosol)